One subsystem of AGORA2 Klebsiella pneumoniae VAKPC276, a genome-scale metabolic model of Klebsiella pneumoniae VAKPC276, version 2.01: 12 reactions and 13 genes.
Reactions are grouped by the subsystem they have in other AGORA2 strains.

- N-Acetyl-D-galactosaminyl-1,4-beta-N-acetylneuraminyl-2,3-alpha-D- galactosyl-1,4-beta-D-glucosylceramide + H2O <-> N-acetylneuraminate + GA2 in the cytoplasm. N-Acetyl-D-galactosaminyl-(N-acetylneuraminyl)-D-galactosyl-D-glucosylceramide Hydrolase, encoded by WP_004151964.1 or WP_002912825.1 or HK39_RS15085 or HK39_RS08860 or HK39_RS02545.
- beta-D-Galactosyl-1,4-beta-D-glucosylceramide + N-acetylneuraminate <-> alpha-N-acetylneuraminosyl-(2->3)-beta-D-galactosyl-(1->4)-beta-D-glucosylceramide(1-) + H2O in the cytoplasm. (N-Acetylneuraminyl)-D-galactosyl-D-glucosylceramide hydrolase, encoded by HK39_RS15085 or HK39_RS08860 or HK39_RS02545 or WP_002912825.1 or WP_004151964.1.
- beta-D-Galactosyl-1,4-beta-D-glucosylceramide + H2O <-> D-Galactose + D-glucosyl-N-acylsphingosine in the cytoplasm. beta-D-Galactosyl-1,4-beta-D-glucosylceramide galactohydrolase, encoded by WP_002892001.1 or HK39_RS00250 or HK39_RS23845.
- beta-D-Galactosyl-1,4-beta-D-glucosylceramide + H2O <-> beta D-Galactose + D-glucosyl-N-acylsphingosine in the cytoplasm. beta-D-Galactosyl-1,4-beta-D-glucosylceramide galactohydrolase, encoded by WP_002892001.1 or HK39_RS00250 or HK39_RS23845.
- ceramide 1-phosphate(2-) + H2O -> N-acylsphingosine + phosphate in the cytoplasm. Phosphatidate Phosphatase (EC 3.1.3.4), encoded by WP_002911505.1.
- N-acylsphingosine + Phosphatidylcholine -> diglyceride + sphingomyelin betaine in the cytoplasm. Sphingomyelin Synthase (Homo Sapiens), encoded by WP_002921035.1.
- H2O + sphingomyelin betaine -> choline phosphate(1-) + N-acylsphingosine + H+ in the cytoplasm. Sphingomyelin Phosphodiesterase (EC 3.1.4.12), encoded by WP_002886704.1 or HK39_RS06535.
- Phosphodimethylethanolamine + S-Adenosyl-L-methionine <-> S-Adenosyl-L-homocysteine + choline phosphate(1-) in the cytoplasm. S-Adenosyl-L-Methionine:Phosphodimethylethanolamine N-Methyltransferase (EC 2.1.1.103), encoded by WP_004150429.1.
- N-methylethanolaminium phosphate(1-) + S-Adenosyl-L-methionine <-> Phosphodimethylethanolamine + S-Adenosyl-L-homocysteine + 2 H+ in the cytoplasm. S-Adenosyl-L-Methionine:Methylethanolamine Phosphate N-Methyltransferase (EC 2.1.1.103), encoded by WP_004150429.1.
- H2O + sphingosine 1-phosphate(1-) -> phosphate + sphingosine(1+) in the cytoplasm. Phosphatidate Phosphatase (EC 3.1.3.4), encoded by WP_002911505.1.
- N-acetylneuraminosyl-D-galactosyl-N-acetyl-D-galactosaminyl-(N-acetylneuraminosyl)-D-galactosyl-D-glucosylceramide dianion + H2O -> N-acetylneuraminate + ganglioside GM1 in the cytoplasm. Sialidase, Cytosol (Neu2), encoded by WP_004151964.1 or WP_002912825.1 or HK39_RS15085 or HK39_RS08860 or HK39_RS02545.
- H2O + (2S,3R)-2-azaniumyl-3-hydroxyoctadecyl phosphate -> phosphate + sphinganine(1+) in the cytoplasm. 3-Sn-Phosphatidate Phosphohydrolase Sphingolipid Metabolism (EC 3.1.3.4), encoded by WP_002911505.1.

Subsystem: Sphingolipid metabolism